Pathway: Carbon metabolism - Novosphingobium rhizosphaerae
KEGG pathway nrz01200
Organism: Novosphingobium rhizosphaerae (Prokaryotes > Bacteria > Alphaproteobacteria > Novosphingobium)
Genes are placed on KEGG's reference pathway by orthology. The organism may not use every step.
Only part of this genome's gene assignments is listed here.
Class: Pathway map

[Glycolysis, core module involving three-carbon compounds (module M00002, partly present)]
(1) Glycerone phosphate <=> D-Glyceraldehyde 3-phosphate. D-Glyceraldehyde 3-phosphate <=> Glycerone phosphate (R01015, EC 5.3.1.1). Catalysed by triosephosphate isomerase (TIM): tpiA (R9J51_12055).
(2) D-Glyceraldehyde 3-phosphate <=> 3-Phospho-D-glyceroyl phosphate. D-Glyceraldehyde 3-phosphate + Orthophosphate + NAD+ <=> 3-Phospho-D-glyceroyl phosphate + NADH + H+ (R01061, EC 1.2.1.12). Catalysed by glyceraldehyde 3-phosphate dehydrogenase (phosphorylating): gap (R9J51_12390).
(3) 3-Phospho-D-glyceroyl phosphate <=> 3-Phospho-D-glycerate. Reaction R01512.
(4) 3-Phospho-D-glycerate <=> 2-Phospho-D-glycerate. 2-Phospho-D-glycerate <=> 3-Phospho-D-glycerate (R01518, EC 5.4.2.11). Catalysed by 2,3-bisphosphoglycerate-dependent phosphoglycerate mutase: gpmA (R9J51_04570).
(5) 2-Phospho-D-glycerate <=> Phosphoenolpyruvate. Reaction R00658.
(6) Phosphoenolpyruvate => Pyruvate. ATP + Pyruvate <=> ADP + Phosphoenolpyruvate (R00200, EC 2.7.1.40). Catalysed by pyruvate kinase: pyk (R9J51_00565).

[Entner-Doudoroff pathway, glucose-6P => glyceraldehyde-3P + pyruvate (module M00008, partly present)]
(1) beta-D-Glucose 6-phosphate => D-Glucono-1,5-lactone 6-phosphate. beta-D-Glucose 6-phosphate + NADP+ <=> D-Glucono-1,5-lactone 6-phosphate + NADPH + H+ (R02736, EC 1.1.1.363, 1.1.1.49). Catalysed by glucose-6-phosphate 1-dehydrogenase: zwf (R9J51_13340).
(2) D-Glucono-1,5-lactone 6-phosphate => 6-Phospho-D-gluconate. Reaction R02035.
(3) 6-Phospho-D-gluconate => 2-Dehydro-3-deoxy-6-phospho-D-gluconate. 6-Phospho-D-gluconate <=> 2-Dehydro-3-deoxy-6-phospho-D-gluconate + H2O (R02036, EC 4.2.1.12). Catalysed by phosphogluconate dehydratase: edd (R9J51_13350).
(4) 2-Dehydro-3-deoxy-6-phospho-D-gluconate <=> D-Glyceraldehyde 3-phosphate + Pyruvate (R05605, EC 4.1.2.14). Catalysed by 2-dehydro-3-deoxyphosphogluconate aldolase / (4S)-4-hydroxy-2-oxoglutarate aldolase: eda (R9J51_17155).

[Glycine cleavage system (module M00621, partly present)]
(1) Glycine + Lipoylprotein => [Protein]-S8-aminomethyldihydrolipoyllysine + CO2. Reaction R03425.
(2) [Protein]-S8-aminomethyldihydrolipoyllysine + Tetrahydrofolate <=> Dihydrolipoylprotein + 5,10-Methylenetetrahydrofolate + Ammonia (R04125, EC 2.1.2.10). Catalysed by glycine cleavage system T protein (aminomethyltransferase): gcvT (R9J51_13250).
(3) Dihydrolipoylprotein => Lipoylprotein. Dihydrolipoylprotein + NAD+ <=> Lipoylprotein + NADH + H+ (R03815, EC 1.8.1.4). Catalysed by dihydrolipoyl dehydrogenase: lpdA (R9J51_09570), lpdA (R9J51_12525).
(4) From the substrate of step 2: Glycine + Tetrahydrofolate => Ammonia + 5,10-Methylenetetrahydrofolate. Glycine + Tetrahydrofolate + NAD+ <=> 5,10-Methylenetetrahydrofolate + Ammonia + CO2 + NADH + H+ (R01221, EC 1.4.1.27). Catalysed by dihydrolipoyl dehydrogenase: lpdA; glycine cleavage system T protein (aminomethyltransferase): gcvT.

[Further reactions]
- Acetyl-CoA => Malonyl-CoA. ATP + Acetyl-CoA + HCO3- <=> ADP + Orthophosphate + Malonyl-CoA (R00742, EC 6.4.1.2). Catalysed by acetyl-CoA carboxylase carboxyl transferase subunit beta: accD (R9J51_10135).
- (R)-Methylmalonyl-CoA <=> Succinyl-CoA (R00833, EC 5.4.99.2). Catalysed by methylmalonyl-CoA mutase: scpA (R9J51_04935).
- Fumarate <=> (S)-Malate. (S)-Malate <=> Fumarate + H2O (R01082, EC 4.2.1.2). Catalysed by fumarate hydratase, class II: fumC (R9J51_01280).
- Succinate <=> Succinyl-CoA. ATP + Succinate + CoA <=> ADP + Orthophosphate + Succinyl-CoA (R00405, EC 6.2.1.5). Catalysed by succinyl-CoA synthetase alpha subunit: sucD (R9J51_02745); succinyl-CoA synthetase beta subunit: sucC (R9J51_02740).
- Pyruvate => Phosphoenolpyruvate. ATP + Pyruvate + Orthophosphate <=> AMP + Phosphoenolpyruvate + Diphosphate (R00206, EC 2.7.9.1). Catalysed by pyruvate, orthophosphate dikinase: ppdK (R9J51_11630).
- beta-D-Glucose 6-phosphate => D-Glucono-1,5-lactone 6-phosphate. beta-D-Glucose 6-phosphate + NAD+ <=> D-Glucono-1,5-lactone 6-phosphate + NADH + H+ (R10907, EC 1.1.1.363). Catalysed by glucose-6-phosphate 1-dehydrogenase: zwf.
- Acetate => Acetyl-CoA. ATP + Acetate + CoA <=> AMP + Diphosphate + Acetyl-CoA (R00235, EC 6.2.1.1). Catalysed by acetyl-CoA synthetase: acs (R9J51_07980).
- 10-Formyltetrahydrofolate => 5,10-Methenyltetrahydrofolate. 5,10-Methenyltetrahydrofolate + H2O <=> 10-Formyltetrahydrofolate + H+ (R01655, EC 3.5.4.9). Catalysed by methylenetetrahydrofolate dehydrogenase (NADP+) / methenyltetrahydrofolate cyclohydrolase: folD (R9J51_03120).
- 5,10-Methenyltetrahydrofolate => 5,10-Methylenetetrahydrofolate. 5,10-Methylenetetrahydrofolate + NADP+ <=> 5,10-Methenyltetrahydrofolate + NADPH (R01220, EC 1.5.1.5). Catalysed by methylenetetrahydrofolate dehydrogenase (NADP+) / methenyltetrahydrofolate cyclohydrolase: folD.
- Oxaloacetate => Phosphoenolpyruvate. ATP + Oxaloacetate <=> ADP + Phosphoenolpyruvate + CO2 (R00341, EC 4.1.1.49). Catalysed by phosphoenolpyruvate carboxykinase (ATP): R9J51_19580.
- O-Phospho-L-serine => L-Serine. O-Phospho-L-serine + H2O <=> L-Serine + Orthophosphate (R00582, EC 3.1.3.3). Catalysed by phosphoserine phosphatase: serB (R9J51_11295).
- Pyruvate => Acetyl-CoA. Pyruvate + CoA + NAD+ <=> Acetyl-CoA + CO2 + NADH + H+ (R00209, EC 1.2.1.104). Catalysed by dihydrolipoyl dehydrogenase: lpdA.
- 2-Oxoglutarate => Succinyl-CoA. 2-Oxoglutarate + CoA + NAD+ <=> Succinyl-CoA + CO2 + NADH + H+ (R08549, EC 1.2.1.105). Catalysed by dihydrolipoyl dehydrogenase: lpdA.
